Metabolic pathways - Asparagus officinalis (garden asparagus) (part 9 of 13)
KEGG pathway aof01100
Organism: Asparagus officinalis (garden asparagus) (Eukaryotes > Plants > Monocots > Asparagus family)
The steps and any description are KEGG's general ones. This genome's genes are matched to them by orthology.
Only part of this genome's gene assignments is listed here.

## Further reactions
* Mercaptopyruvate <=> L-Cysteine. L-Cysteine + 2-Oxoglutarate <=> Mercaptopyruvate + Glutamate (R00896, EC 2.6.1.1). Catalysed by aspartate aminotransferase, chloroplastic: 109819422; aspartate aminotransferase, cytoplasmic: 109839903, 109848335; aspartate aminotransferase, mitochondrial: 109823837.
* Phosphoenolpyruvate <=> Pyruvate. Nucleoside triphosphate + Pyruvate <=> NDP + Phosphoenolpyruvate (R02320, EC 2.7.1.40). Catalysed by pyruvate kinase: 109820096, 109822371, 109823968, 109825275, 109830452, 109833026, 109837460, 109840296, 109840767, 109845872, 109846023, 109847295, 109847770, 109849897.
* Oxaloacetate <=> L-Aspartate. L-Aspartate + H2O + Oxygen <=> Oxaloacetate + Ammonia + Hydrogen peroxide (R00357, EC 1.4.3.16). Catalysed by L-aspartate oxidase: 109828988.
* Glyoxylate <=> Glycolate. Glycolate + NAD+ <=> Glyoxylate + NADH + H+ (R00717, EC 1.1.1.29). Catalysed by glycerate dehydrogenase: 109837681.
* 2-Oxoglutarate <=> Succinyl-CoA. 2-Oxoglutarate + CoA + NAD+ <=> Succinyl-CoA + CO2 + NADH + H+ (R08549, EC 1.2.1.105). Catalysed by 2-oxoglutarate dehydrogenase E1 component: 109830182, 109843241; dihydrolipoyl dehydrogenase: 109822343, 109831458, 109848592; 2-oxoglutarate dehydrogenase E2 component (dihydrolipoamide succinyltransferase): 109825699, 109830642, 109837346.
* trans,trans-Farnesyl diphosphate <=> Squalene. 2 trans,trans-Farnesyl diphosphate + NADPH + H+ <=> Squalene + 2 Diphosphate + NADP+ (R06223, EC 2.5.1.21). Catalysed by farnesyl-diphosphate farnesyltransferase: 109833377.
* trans,trans-Farnesyl diphosphate <=> Nerolidol. trans,trans-Farnesyl diphosphate + H2O <=> Nerolidol + Diphosphate (R08374, EC 4.2.3.48). Catalysed by (3S,6E)-nerolidol synthase: 109820753.
* Lanosterol <=> 4,4-Dimethyl-5alpha-cholesta-8,14,24-trien-3beta-ol. Lanosterol + 6 Reduced ferredoxin + 6 H+ + 3 Oxygen <=> 4,4-Dimethyl-5alpha-cholesta-8,14,24-trien-3beta-ol + Formate + 6 Oxidized ferredoxin + 4 H2O (R12323, EC 1.14.15.36). Catalysed by sterol 14alpha-demethylase: 109827282.
* Zymosterol <=> 5alpha-Cholesta-7,24-dien-3beta-ol (R04804, EC 5.3.3.5). Catalysed by cholestenol Delta-isomerase: 109823553, 109830892.
* Desmosterol <=> Cholesterol. Cholesterol + NADP+ <=> Desmosterol + H+ + NADPH (R01457, EC 1.3.1.72). Catalysed by Delta24-sterol reductase: 109820542, 109837421, 109848066.
* 7-Dehydrodesmosterol <=> 7-Dehydrocholesterol. 7-Dehydrodesmosterol + NADPH + H+ <=> 7-Dehydrocholesterol + NADP+ (R07507, EC 1.3.1.72). Catalysed by Delta24-sterol reductase: 109820542, 109837421, 109848066.
* Lathosterol <=> 5alpha-Cholesta-7,24-dien-3beta-ol. Lathosterol + NADP+ <=> 5alpha-Cholesta-7,24-dien-3beta-ol + NADPH + H+ (R05703, EC 1.3.1.72). Catalysed by Delta24-sterol reductase: 109820542, 109837421, 109848066.
* 2-Methylpropanoyl-CoA <=> 2-Methylprop-2-enoyl-CoA. 2-Methylpropanoyl-CoA + Acceptor <=> 2-Methylprop-2-enoyl-CoA + Reduced acceptor (R02661, EC 1.3.8.7). Catalysed by acyl-CoA dehydrogenase: 109842748.
* 2-Methylprop-2-enoyl-CoA <=> (S)-3-Hydroxyisobutyryl-CoA. 2-Methylprop-2-enoyl-CoA + H2O <=> (S)-3-Hydroxyisobutyryl-CoA (R04224, EC 4.2.1.17). Catalysed by enoyl-CoA hydratase: 109850576.
* (S)-3-Hydroxyisobutyryl-CoA <=> (S)-3-Hydroxyisobutyrate. (S)-3-Hydroxyisobutyryl-CoA + H2O <=> CoA + (S)-3-Hydroxyisobutyrate (R05064, EC 3.1.2.4). Catalysed by 3-hydroxyisobutyryl-CoA hydrolase: 109820159, 109825221, 109825354, 109825536, 109837452, 109839655, 109840796.
* (S)-3-Hydroxyisobutyrate <=> (S)-Methylmalonate semialdehyde. (S)-3-Hydroxyisobutyrate + NAD+ <=> (S)-Methylmalonate semialdehyde + NADH + H+ (R05066, EC 1.1.1.31). Catalysed by 3-hydroxyisobutyrate dehydrogenase: 109841835, 109842345; 3-hydroxyisobutyrate/3-hydroxypropionate dehydrogenase: 109822246.
* (S)-Methylmalonate semialdehyde <=> Propanoyl-CoA. (S)-Methylmalonate semialdehyde + CoA + NAD+ <=> Propanoyl-CoA + CO2 + NADH + H+ (R00935, EC 1.2.1.27). Catalysed by malonate-semialdehyde dehydrogenase (acetylating) / methylmalonate-semialdehyde dehydrogenase: 109833831, 109833833.
* (S)-Methylmalonate semialdehyde <=> Methylmalonate. (S)-Methylmalonate semialdehyde + NAD+ + H2O <=> Methylmalonate + NADH + H+ (R03869, EC 1.2.1.3). Catalysed by aldehyde dehydrogenase (NAD+): 109823674, 109830308, 109830441, 109839548, 109839572, 109840303, 109840712; aldehyde dehydrogenase family 7 member A1: 109845011.
* 2-Methylpropanoyl-CoA <=> [Dihydrolipoyllysine-residue (2-methylpropanoyl)transferase] S-(2-methylpropanoyl)dihydrolipoyllysine. 2-Methylpropanoyl-CoA + Enzyme N6-(dihydrolipoyl)lysine <=> CoA + [Dihydrolipoyllysine-residue (2-methylpropanoyl)transferase] S-(2-methylpropanoyl)dihydrolipoyllysine (R02662, EC 2.3.1.168). Catalysed by 2-oxoisovalerate dehydrogenase E2 component (dihydrolipoyl transacylase): 109847112.
* (9Z,12Z,15Z)-Octadecatrienoic acid <=> Phosphatidylcholine. Phosphatidylcholine + H2O <=> 1-Acyl-sn-glycero-3-phosphocholine + (9Z,12Z,15Z)-Octadecatrienoic acid (R07859, EC 3.1.1.4). Catalysed by secretory phospholipase A2: 109827356, 109850284; TAG lipase / steryl ester hydrolase / phospholipase A2 / LPA acyltransferase: 109831634, 109843607.
* Phosphatidylcholine <=> Phosphatidate. Phosphatidylcholine + H2O <=> Phosphatidate + Choline (R01310, EC 3.1.4.4). Catalysed by phospholipase D1/2: 109820414, 109825061, 109828855, 109831187, 109839209, 109843091, 109843981, 109845257, 109847474, 109848755, 109848830; phospholipase D3/4: 109841250.
* (9Z,12Z,15Z)-Octadecatrienoic acid <=> Phosphatidylcholine. Phosphatidylcholine + H2O <=> 2-Acyl-sn-glycero-3-phosphocholine + (9Z,12Z,15Z)-Octadecatrienoic acid (R07860, EC 3.1.1.32). Catalysed by phospholipase A1: 109820732; phospholipase A1: 109833395, 109837586.
* Phenylpyruvate <=> 2-Hydroxyphenylacetate. Phenylpyruvate + Oxygen <=> 2-Hydroxyphenylacetate + CO2 (R01372, EC 1.13.11.27). Catalysed by 4-hydroxyphenylpyruvate dioxygenase: 109821529, 109821530.
* Phenylpyruvate <=> 2-Hydroxy-3-phenylpropenoate (R01378, EC 5.3.2.1). Catalysed by phenylpyruvate tautomerase: 109843024, 109849899.
* 2-Phenylacetamide <=> Phenylacetic acid. 2-Phenylacetamide + H2O <=> Phenylacetic acid + Ammonia (R02540, EC 3.5.1.4). Catalysed by amidase: 109826950, 109849382.
* 3-Fumarylpyruvate <=> Fumarate + Pyruvate. 3-Fumarylpyruvate + H2O <=> Fumarate + Pyruvate (R01085, EC 3.7.1.5). Catalysed by acylpyruvate hydrolase: 109841790.
* L-Phenylalanine <=> Phenethylamine. L-Phenylalanine <=> Phenethylamine + CO2 (R00699, EC 4.1.1.28). Catalysed by aromatic-L-amino-acid/L-tryptophan decarboxylase: 109840915, 109844790, 109849678.
* L-Tyrosine + 3,4-Dihydroxy-L-phenylalanine <=> Dopaquinone. 3,4-Dihydroxy-L-phenylalanine + L-Tyrosine + Oxygen <=> Dopaquinone + 3,4-Dihydroxy-L-phenylalanine + H2O (R02078, EC 1.10.3.1). Catalysed by polyphenol oxidase: 109821572.
* 3-(4-Hydroxyphenyl)pyruvate <=> 2-Hydroxy-3-(4-hydroxyphenyl)propenoate (R03342, EC 5.3.2.1). Catalysed by phenylpyruvate tautomerase: 109843024, 109849899.
* Mandelonitrile <=> Hydrogen cyanide. Mandelonitrile <=> Hydrogen cyanide + Benzaldehyde (R01767, EC 4.1.2.10). Catalysed by (R)-mandelonitrile lyase: 109842577, 109842578, 109842616.
* Mandelonitrile <=> Prunasin. Prunasin + H2O <=> Mandelonitrile + D-Glucose (R02558, EC 3.2.1.21). Catalysed by beta-glucosidase: 109822545, 109827373, 109827377, 109845625; beta-glucosidase: 109820359, 109828430, 109828431, 109832911, 109832913, 109832917, 109843897, 109844507; beta-glucosidase: 109825255, 109826064, 109826297, 109836242, 109836371, 109839886, 109844824, 109846401.
* Prunasin <=> Amygdalin. Prunasin + D-Glucose <=> Amygdalin + H2O (R02985, EC 3.2.1.21). Catalysed by beta-glucosidase: 109822545, 109827373, 109827377, 109845625; beta-glucosidase: 109820359, 109828430, 109828431, 109832911, 109832913, 109832917, 109843897, 109844507; beta-glucosidase: 109825255, 109826064, 109826297, 109836242, 109836371, 109839886, 109844824, 109846401.
* Caffeate <=> Caffeoyl-CoA. ATP + Caffeate + CoA <=> AMP + Diphosphate + Caffeoyl-CoA (R01943, EC 6.2.1.12). Catalysed by 4-coumarate--CoA ligase: 109822869, 109837016, 109837185, 109838513.
* Caffeoyl-CoA <=> Eriodictyol chalcone. Caffeoyl-CoA + 3 Malonyl-CoA <=> Eriodictyol chalcone + 4 CoA + 3 CO2 (R07988, EC 2.3.1.74). Catalysed by chalcone synthase: 109823892, 109829834, 109836525, 109850162.
* Eriodictyol <=> Taxifolin. Eriodictyol + 2-Oxoglutarate + Oxygen <=> Taxifolin + Succinate + CO2 (R03640, EC 1.14.11.9). Catalysed by naringenin 3-dioxygenase: 109848156.
* Taxifolin <=> Quercetin. Taxifolin + 2-Oxoglutarate + Oxygen <=> Quercetin + Succinate + CO2 + H2O (R02160, EC 1.14.20.6). Catalysed by flavonol synthase: 109820207.
* Isoquercitrin <=> Rutin. Isoquercitrin + UDP-L-rhamnose <=> Rutin + UDP (R04900, EC 2.4.1.159). Catalysed by flavonol-3-O-glucoside L-rhamnosyltransferase: 109839485.
* Quercetin <=> Isoquercitrin. Isoquercitrin + H2O <=> Quercetin + beta-D-Glucose (R13065, EC 3.2.1.21). Catalysed by beta-glucosidase: 109820359, 109828430, 109828431, 109832911, 109832913, 109832917, 109843897, 109844507; beta-glucosidase: 109825255, 109826064, 109826297, 109836242, 109836371, 109839886, 109844824, 109846401.
* Taxifolin <=> Dihydrokaempferol. Dihydrokaempferol + [Reduced NADPH---hemoprotein reductase] + Oxygen <=> Taxifolin + [Oxidized NADPH---hemoprotein reductase] + H2O (R03124, EC 1.14.14.82). Catalysed by flavonoid 3'-monooxygenase: 109819797, 109835873, 109837072.
* Dihydrokaempferol <=> cis-3,4-Leucopelargonidin. cis-3,4-Leucopelargonidin + 2-Oxoglutarate + Oxygen <=> Dihydrokaempferol + Succinate + CO2 + H2O (R06540, EC 1.14.20.4). Catalysed by anthocyanidin synthase: 109849442.
* Caffeate <=> Ferulate. S-Adenosyl-L-methionine + Caffeate <=> S-Adenosyl-L-homocysteine + Ferulate (R03366, EC 2.1.1.68). Catalysed by caffeic acid 3-O-methyltransferase / acetylserotonin O-methyltransferase / flavone 3'-O-methyltransferase: 109820654, 109821887, 109822249, 109837170, 109837171, 109838501.
* Ferulate <=> Feruloyl-CoA. ATP + Ferulate + CoA <=> AMP + Diphosphate + Feruloyl-CoA (R02194, EC 6.2.1.12). Catalysed by 4-coumarate--CoA ligase: 109822869, 109837016, 109837185, 109838513.
* 5-Hydroxyferuloyl-CoA <=> 5-Hydroxyconiferaldehyde. 5-Hydroxyferuloyl-CoA + NADPH + H+ <=> 5-Hydroxyconiferaldehyde + CoA + NADP+ (R06569, EC 1.2.1.44). Catalysed by cinnamoyl-CoA reductase: 109831597, 109841235, 109843987, 109844852.
* 5-Hydroxyferuloyl-CoA <=> Sinapoyl-CoA. 5-Hydroxyferuloyl-CoA + S-Adenosyl-L-methionine <=> Sinapoyl-CoA + S-Adenosyl-L-homocysteine (R06578, EC 2.1.1.104). Catalysed by caffeoyl-CoA O-methyltransferase: 109830123, 109830124, 109830125, 109830127, 109830128, 109830783, 109831608, 109835762.
* Sinapoyl-CoA <=> Sinapoyl aldehyde. Sinapoyl aldehyde + CoA + NADP+ <=> Sinapoyl-CoA + NADPH + H+ (R02220, EC 1.2.1.44). Catalysed by cinnamoyl-CoA reductase: 109831597, 109841235, 109843987, 109844852.
* Ferulate <=> 5-Hydroxyferulic acid. Ferulate + NADPH + H+ + Oxygen <=> 5-Hydroxyferulic acid + NADP+ + H2O (R07440, EC 1.14.13.-). Catalysed by ferulate-5-hydroxylase: 109843294.
* 5-Hydroxyferulic acid <=> Sinapate. S-Adenosyl-L-methionine + 5-Hydroxyferulic acid <=> S-Adenosyl-L-homocysteine + Sinapate (R02379, EC 2.1.1.68). Catalysed by caffeic acid 3-O-methyltransferase / acetylserotonin O-methyltransferase / flavone 3'-O-methyltransferase: 109820654, 109821887, 109822249, 109837170, 109837171, 109838501.
* Sinapate <=> Sinapoyl-CoA. ATP + Sinapate + CoA <=> AMP + Diphosphate + Sinapoyl-CoA (R02221, EC 6.2.1.12). Catalysed by 4-coumarate--CoA ligase: 109822869, 109837016, 109837185, 109838513.
* 5-Hydroxyferulic acid <=> 5-Hydroxyferuloyl-CoA. 5-Hydroxyferulic acid + CoA + ATP <=> 5-Hydroxyferuloyl-CoA + AMP + Diphosphate (R06583, EC 6.2.1.12). Catalysed by 4-coumarate--CoA ligase: 109822869, 109837016, 109837185, 109838513.
* 4-Coumaryl alcohol <=> p-Hydroxyphenyl lignin (R04007, EC 1.11.1.7). Catalysed by peroxidase: 109819393, 109819894, 109820508, 109821069, 109822151, 109822185, 109823845, 109824526, 109825154, 109827944, 109827945, 109828567, 109828790, 109829194, 109829392, 109829410, 109829995, 109830768, 109831927, 109833289, 109833292, 109833562, 109833921, 109833972, 109834748, 109834842, 109835980, 109836013, 109836014, 109837299, 109839104, 109839105, 109839114, 109839193, 109840280, 109840529, 109840690, 109841477, 109842349, 109843436, 109843659, 109844511, 109844732, 109844767, 109844816, 109844913, 109845147, 109845482, 109845765, 109846965, 109847703, 109849630, 109849694, 109849742, 109849959, 109850089, 109850189, 109850505, 109850587; peroxiredoxin 6: 109842952.
* 5-O-Caffeoylshikimic acid <=> Caffeate. 5-O-Caffeoylshikimic acid + H2O <=> Caffeate + Shikimate (R10701, EC 3.1.1.-). Catalysed by caffeoylshikimate esterase: 109841688.
* Coniferyl alcohol <=> Guaiacyl lignin (R02596, EC 1.11.1.7). Catalysed by peroxidase: 109819393, 109819894, 109820508, 109821069, 109822151, 109822185, 109823845, 109824526, 109825154, 109827944, 109827945, 109828567, 109828790, 109829194, 109829392, 109829410, 109829995, 109830768, 109831927, 109833289, 109833292, 109833562, 109833921, 109833972, 109834748, 109834842, 109835980, 109836013, 109836014, 109837299, 109839104, 109839105, 109839114, 109839193, 109840280, 109840529, 109840690, 109841477, 109842349, 109843436, 109843659, 109844511, 109844732, 109844767, 109844816, 109844913, 109845147, 109845482, 109845765, 109846965, 109847703, 109849630, 109849694, 109849742, 109849959, 109850089, 109850189, 109850505, 109850587; peroxiredoxin 6: 109842952.
* Sinapyl alcohol <=> Syringyl lignin (R03919, EC 1.11.1.7). Catalysed by peroxidase: 109819393, 109819894, 109820508, 109821069, 109822151, 109822185, 109823845, 109824526, 109825154, 109827944, 109827945, 109828567, 109828790, 109829194, 109829392, 109829410, 109829995, 109830768, 109831927, 109833289, 109833292, 109833562, 109833921, 109833972, 109834748, 109834842, 109835980, 109836013, 109836014, 109837299, 109839104, 109839105, 109839114, 109839193, 109840280, 109840529, 109840690, 109841477, 109842349, 109843436, 109843659, 109844511, 109844732, 109844767, 109844816, 109844913, 109845147, 109845482, 109845765, 109846965, 109847703, 109849630, 109849694, 109849742, 109849959, 109850089, 109850189, 109850505, 109850587; peroxiredoxin 6: 109842952.
* 2,3-Bisphospho-D-glycerate <=> 2-Phospho-D-glycerate. 2,3-Bisphospho-D-glycerate + H2O <=> 2-Phospho-D-glycerate + Orthophosphate (R09532, EC 3.1.3.80). Catalysed by multiple inositol-polyphosphate phosphatase / 2,3-bisphosphoglycerate 3-phosphatase: 109830085, 109842764, 109842875, 109843642.
* D-Fructose 6-phosphate <=> D-Fructose 1,6-bisphosphate. Diphosphate + D-Fructose 6-phosphate <=> Orthophosphate + D-Fructose 1,6-bisphosphate (R00764, EC 2.7.1.90). Catalysed by diphosphate-dependent phosphofructokinase: 109820911, 109835569, 109840989, 109843679, 109846202.
* D-Ribulose 5-phosphate <=> D-Ribulose. ATP + D-Ribulose <=> ADP + D-Ribulose 5-phosphate (R01526, EC 2.7.1.47). Catalysed by D-ribulokinase: 109845320; D-ribulokinase: 109839549.
* GTP <=> GMP. GTP + H2O <=> GMP + Diphosphate (R00426, EC 3.6.1.9). Catalysed by ectonucleotide pyrophosphatase/phosphodiesterase family member 1/3: 109820808.
* GMP <=> GDP. GDP + H2O <=> GMP + Orthophosphate (R00328, EC 3.6.1.5). Catalysed by apyrase: 109832566, 109849711; apyrase: 109848171.
* GDP <=> GTP. GTP + H2O <=> GDP + Orthophosphate (R00335, EC 3.6.1.5). Catalysed by apyrase: 109832566, 109849711; apyrase: 109848171.
* GTP <=> Guanosine 3'-diphosphate 5'-triphosphate. ATP + GTP <=> AMP + Guanosine 3'-diphosphate 5'-triphosphate (R00429, EC 2.7.6.5). Catalysed by GTP pyrophosphokinase: 109833592, 109846446, 109848470, 109848822, 109850763.
* Guanosine 3'-diphosphate 5'-triphosphate <=> Guanosine 3',5'-bis(diphosphate). Guanosine 3'-diphosphate 5'-triphosphate + H2O <=> Guanosine 3',5'-bis(diphosphate) + Orthophosphate (R03409, EC 3.6.1.11). Catalysed by exopolyphosphatase: 109844653.
* GDP <=> GTP. GTP + Pyruvate <=> GDP + Phosphoenolpyruvate (R00430, EC 2.7.1.40). Catalysed by pyruvate kinase: 109820096, 109822371, 109823968, 109825275, 109830452, 109833026, 109837460, 109840296, 109840767, 109845872, 109846023, 109847295, 109847770, 109849897.
* GTP <=> 3',5'-Cyclic GMP. GTP <=> 3',5'-Cyclic GMP + Diphosphate (R00434, EC 4.6.1.2). Catalysed by phytosulfokine receptor 1: 109827383, 109836617; leucine-rich repeat receptor-like protein kinase PEPR: 109838418, 109840483; guanylate cyclase: 109822318.
* Guanine <=> GMP. GMP + Diphosphate <=> Guanine + 5-Phospho-alpha-D-ribose 1-diphosphate (R01229, EC 2.4.2.8). Catalysed by hypoxanthine phosphoribosyltransferase: 109827543.
* Guanosine <=> Xanthosine. Guanosine + H2O <=> Xanthosine + Ammonia (R02145, EC 3.5.4.15). Catalysed by guanosine deaminase: 109831943, 109849161.
* Xanthine <=> Xanthosine 5'-phosphate. Xanthosine 5'-phosphate + Diphosphate <=> Xanthine + 5-Phospho-alpha-D-ribose 1-diphosphate (R02142, EC 2.4.2.8). Catalysed by hypoxanthine phosphoribosyltransferase: 109827543.
* Xanthosine 5'-phosphate <=> Xanthosine. Xanthosine 5'-phosphate + H2O <=> Xanthosine + Orthophosphate (R02719, EC 3.1.3.5). Catalysed by 5'/3'-nucleotidase: 109833759, 109835404.
* 1,7-Dimethylxanthine <=> 1,7-Dimethyluric acid. 1,7-Dimethylxanthine + Oxygen + H2O <=> 1,7-Dimethyluric acid + Hydrogen peroxide (R07977, EC 1.17.3.2). Catalysed by xanthine dehydrogenase/oxidase: 109822654, 109834378.
* dGTP <=> dGMP. dGTP + H2O <=> dGMP + Diphosphate (R01855, EC 3.6.1.-). Catalysed by XTP/dITP diphosphohydrolase: 109836505.
* Deoxyguanosine <=> dGMP. dGMP + H2O <=> Deoxyguanosine + Orthophosphate (R01968, EC 3.1.3.5, 3.1.3.89). Catalysed by 5'/3'-nucleotidase: 109833759, 109835404; 5'-deoxynucleotidase: 109833465, 109841297.
* Dihydrofolate <=> Folate. Dihydrofolate + NAD+ <=> Folate + NADH + H+ (R02235, EC 1.5.1.3). Catalysed by dihydrofolate reductase / thymidylate synthase: 109830591.
* Folate <=> Tetrahydrofolate. Tetrahydrofolate + 2 NAD+ <=> Folate + 2 NADH + 2 H+ (R00937, EC 1.5.1.3). Catalysed by dihydrofolate reductase / thymidylate synthase: 109830591.
* Tetrahydrofolate <=> 10-Formyltetrahydrofolate. 10-Formyltetrahydrofolate + H2O <=> Formate + Tetrahydrofolate (R00944, EC 3.5.1.10). Catalysed by formyltetrahydrofolate deformylase: 109834536, 109839496.
* Folinic acid <=> 5,10-Methenyltetrahydrofolate. ATP + Folinic acid + H+ <=> ADP + Orthophosphate + 5,10-Methenyltetrahydrofolate (R02301, EC 6.3.3.2). Catalysed by 5-formyltetrahydrofolate cyclo-ligase: 109824167, 109833439.
* Tetrahydrofolate <=> 10-Formyltetrahydrofolate. L-Methionyl-tRNA + 10-Formyltetrahydrofolate <=> Tetrahydrofolate + N-Formylmethionyl-tRNA (R03940, EC 2.1.2.9). Catalysed by methionyl-tRNA formyltransferase: 109842735.
* Tetrahydrofolate <=> 5,10-Methenyltetrahydrofolate. 5'-Phosphoribosylglycinamide + 5,10-Methenyltetrahydrofolate + H2O <=> 5'-Phosphoribosyl-N-formylglycinamide + Tetrahydrofolate (R04326, EC 2.1.2.2). Catalysed by phosphoribosylglycinamide formyltransferase: 109822998, 109829022, 109846697.
* Folate <=> Tetrahydrofolate. Tetrahydrofolate + 2 NADP+ <=> Folate + 2 NADPH + 2 H+ (R00940, EC 1.5.1.3). Catalysed by dihydrofolate reductase / thymidylate synthase: 109830591.
* Dihydrofolate <=> Folate. Dihydrofolate + NADP+ <=> Folate + NADPH + H+ (R02236, EC 1.5.1.3). Catalysed by dihydrofolate reductase / thymidylate synthase: 109830591.
* Methanethiol <=> Hydrogen sulfide. Methanethiol + Oxygen + H2O <=> Hydrogen sulfide + Formaldehyde + Hydrogen peroxide (R01851, EC 1.8.3.4). Catalysed by methanethiol oxidase: 109824947, 109837669.
* Thiosulfate <=> Sulfite. Thiosulfate + Cyanide ion <=> Sulfite + Thiocyanate (R01931, EC 2.8.1.1). Catalysed by thiosulfate/3-mercaptopyruvate sulfurtransferase: 109833087.
* Sulfate <=> Adenylyl sulfate. ADP + Sulfate <=> Orthophosphate + Adenylyl sulfate (R00530, EC 2.7.7.5). Catalysed by sulfate adenylyltransferase (ADP) / adenylylsulfatase: 109839635.
* ADP <=> AMP. ADP + H2O <=> AMP + Orthophosphate (R00122, EC 3.6.1.5). Catalysed by apyrase: 109832566, 109849711; apyrase: 109848171.
* AMP <=> Adenosine. ATP + Adenosine <=> ADP + AMP (R00185, EC 2.7.1.20). Catalysed by adenosine kinase: 109836320.
* AMP <=> Adenine. AMP + Diphosphate <=> Adenine + 5-Phospho-alpha-D-ribose 1-diphosphate (R00190, EC 2.4.2.7). Catalysed by adenine phosphoribosyltransferase: 109820152, 109825802, 109849315.
* ATP <=> AMP. ATP + H2O <=> AMP + Diphosphate (R00087, EC 3.6.1.9). Catalysed by ectonucleotide pyrophosphatase/phosphodiesterase family member 1/3: 109820808.
* dATP <=> dADP. dATP + Pyruvate <=> dADP + Phosphoenolpyruvate (R01138, EC 2.7.1.40). Catalysed by pyruvate kinase: 109820096, 109822371, 109823968, 109825275, 109830452, 109833026, 109837460, 109840296, 109840767, 109845872, 109846023, 109847295, 109847770, 109849897.
* dADP <=> dAMP. ATP + dAMP <=> ADP + dADP (R01547, EC 2.7.4.3). Catalysed by adenylate kinase: 109819601, 109824456, 109825736, 109831586, 109836682, 109836834, 109841195, 109843332; adenylate kinase: 109828220, 109837496.
* dAMP <=> Deoxyadenosine. dAMP + H2O <=> Deoxyadenosine + Orthophosphate (R02088, EC 3.1.3.5, 3.1.3.89). Catalysed by 5'/3'-nucleotidase: 109833759, 109835404; 5'-deoxynucleotidase: 109833465, 109841297.
* Sulfate <=> Adenylyl sulfate. Adenylyl sulfate + H2O <=> AMP + Sulfate (R00531, EC 3.6.2.1). Catalysed by sulfate adenylyltransferase (ADP) / adenylylsulfatase: 109839635.
* Sulfite <=> Sulfate. Sulfite + Oxygen + H2O <=> Sulfate + Hydrogen peroxide (R00533, EC 1.8.3.1). Catalysed by sulfite oxidase: 109837291.
* S-Sulfanylglutathione <=> Sulfite. S-Sulfanylglutathione + Oxygen + H2O <=> Glutathione + Sulfite (R08678, EC 1.13.11.18). Catalysed by sulfur dioxygenase: 109832788, 109840794.
* L-Methionine <=> 4-Methylthio-2-oxobutanoic acid. L-Methionine + Indolepyruvate <=> 4-Methylthio-2-oxobutanoic acid + L-Tryptophan (R12055, EC 2.6.1.-). Catalysed by aromatic aminotransferase: 109826129, 109835886.
* Phytyl diphosphate <=> Geranylgeranyl diphosphate. Geranylgeranyl diphosphate + 3 H+ + 3 NADPH <=> Phytyl diphosphate + 3 NADP+ (R02063, EC 1.3.1.83). Catalysed by geranylgeranyl diphosphate/geranylgeranyl-bacteriochlorophyllide a reductase: 109834138.
* 1-(5'-Phosphoribosyl)-5-amino-4-imidazolecarboxamide <=> 5-Amino-4-imidazolecarboxyamide. 1-(5'-Phosphoribosyl)-5-amino-4-imidazolecarboxamide + Diphosphate <=> 5-Amino-4-imidazolecarboxyamide + 5-Phospho-alpha-D-ribose 1-diphosphate (R04378, EC 2.4.2.7). Catalysed by adenine phosphoribosyltransferase: 109820152, 109825802, 109849315.
* IMP <=> Hypoxanthine. IMP + Diphosphate <=> Hypoxanthine + 5-Phospho-alpha-D-ribose 1-diphosphate (R01132, EC 2.4.2.8). Catalysed by hypoxanthine phosphoribosyltransferase: 109827543.
* Dimethylallyl diphosphate <=> tRNA containing 6-isopentenyladenosine. Dimethylallyl diphosphate + tRNA adenine <=> Diphosphate + tRNA containing 6-isopentenyladenosine (R01122, EC 2.5.1.75). Catalysed by tRNA dimethylallyltransferase: 109820462, 109823609.
* Dimethylallyl diphosphate <=> Isopentenyladenosine-5'-triphosphate. Dimethylallyl diphosphate + ATP <=> Isopentenyladenosine-5'-triphosphate + Diphosphate (R08051, EC 2.5.1.112). Catalysed by adenylate dimethylallyltransferase (cytokinin synthase): 109848379.
* Isopentenyladenosine-5'-triphosphate <=> trans-Zeatin riboside triphosphate. Isopentenyladenosine-5'-triphosphate + [Reduced NADPH---hemoprotein reductase] + Oxygen <=> trans-Zeatin riboside triphosphate + [Oxidized NADPH---hemoprotein reductase] + H2O (R08053). Catalysed by cytokinin trans-hydroxylase: 109845014.
* 3-Methyl-2-oxobutanoic acid <=> [Dihydrolipoyllysine-residue (2-methylpropanoyl)transferase] S-(2-methylpropanoyl)dihydrolipoyllysine. 3-Methyl-2-oxobutanoic acid + Enzyme N6-(lipoyl)lysine <=> [Dihydrolipoyllysine-residue (2-methylpropanoyl)transferase] S-(2-methylpropanoyl)dihydrolipoyllysine + CO2 (R01701, EC 1.2.4.4). Catalysed by 2-oxoisovalerate dehydrogenase E1 component subunit alpha: 109824176; 2-oxoisovalerate dehydrogenase E1 component subunit beta: 109832959.
* 2-Oxobutanoate <=> 2-(alpha-Hydroxypropyl)thiamine diphosphate. 2-Oxobutanoate + Thiamin diphosphate <=> 2-(alpha-Hydroxypropyl)thiamine diphosphate + CO2 (R10996, EC 1.2.4.4). Catalysed by 2-oxoisovalerate dehydrogenase E1 component subunit alpha: 109824176; 2-oxoisovalerate dehydrogenase E1 component subunit beta: 109832959.
* 2-(alpha-Hydroxypropyl)thiamine diphosphate <=> Enzyme N6-(S-propyldihydrolipoyl)lysine. 2-(alpha-Hydroxypropyl)thiamine diphosphate + Enzyme N6-(lipoyl)lysine <=> Enzyme N6-(S-propyldihydrolipoyl)lysine + Thiamin diphosphate (R10997, EC 1.2.4.4). Catalysed by 2-oxoisovalerate dehydrogenase E1 component subunit alpha: 109824176; 2-oxoisovalerate dehydrogenase E1 component subunit beta: 109832959.
* (S)-3-Methyl-2-oxopentanoic acid <=> [Dihydrolipoyllysine-residue (2-methylpropanoyl)transferase] S-(2-methylbutanoyl)dihydrolipoyllysine. (S)-3-Methyl-2-oxopentanoic acid + Enzyme N6-(lipoyl)lysine <=> [Dihydrolipoyllysine-residue (2-methylpropanoyl)transferase] S-(2-methylbutanoyl)dihydrolipoyllysine + CO2 (R04225, EC 1.2.4.4). Catalysed by 2-oxoisovalerate dehydrogenase E1 component subunit alpha: 109824176; 2-oxoisovalerate dehydrogenase E1 component subunit beta: 109832959.
* (S)-2-Methylbutanoyl-CoA <=> [Dihydrolipoyllysine-residue (2-methylpropanoyl)transferase] S-(2-methylbutanoyl)dihydrolipoyllysine. (S)-2-Methylbutanoyl-CoA + Enzyme N6-(dihydrolipoyl)lysine <=> CoA + [Dihydrolipoyllysine-residue (2-methylpropanoyl)transferase] S-(2-methylbutanoyl)dihydrolipoyllysine (R03174, EC 2.3.1.168). Catalysed by 2-oxoisovalerate dehydrogenase E2 component (dihydrolipoyl transacylase): 109847112.
* alpha-D-Glucose <=> D-Fructose (R00878, EC 5.3.1.5). Catalysed by xylose isomerase: 109848129, 109849681.
* D-Fructose <=> D-Fructose 6-phosphate. ATP + D-Fructose <=> ADP + D-Fructose 6-phosphate (R00760, EC 2.7.1.1, 2.7.1.4). Catalysed by hexokinase: 109827958, 109828255, 109833147, 109836738, 109840627, 109843425, 109847080, 109848950; fructokinase: 109823835, 109825353, 109836047, 109839140, 109845402.
* D-Fructose 1-phosphate <=> Glycerone phosphate. D-Fructose 1-phosphate <=> Glycerone phosphate + D-Glyceraldehyde (R02568, EC 4.1.2.13). Catalysed by fructose-bisphosphate aldolase, class I: 109823730, 109825024, 109829034, 109830359, 109836704, 109844572, 109844929.
* alpha-D-Glucose <=> beta-D-Glucose (R01602, EC 5.1.3.3). Catalysed by aldose 1-epimerase: 109836576, 109849362, 109849834, 109851560.
* beta-D-Glucose <=> beta-D-Glucose 6-phosphate. ATP + beta-D-Glucose <=> ADP + beta-D-Glucose 6-phosphate (R01600, EC 2.7.1.1). Catalysed by hexokinase: 109827958, 109828255, 109833147, 109836738, 109840627, 109843425, 109847080, 109848950.
* CTP <=> CMP. CTP + H2O <=> CMP + Diphosphate (R00515, EC 3.6.1.9). Catalysed by ectonucleotide pyrophosphatase/phosphodiesterase family member 1/3: 109820808.
* CMP <=> Cytidine. CMP + H2O <=> Cytidine + Orthophosphate (R00511, EC 3.1.3.5, 3.1.3.91). Catalysed by 5'/3'-nucleotidase: 109833759, 109835404; 7-methylguanosine nucleotidase: 109848670.
* Uridine <=> Uracil. Uridine + H2O <=> Uracil + D-Ribose (R01080, EC 3.2.2.3). Catalysed by uridine nucleosidase: 109820086, 109825319, 109836744.
* Malonate <=> Malonyl-CoA. ATP + Malonate + CoA <=> AMP + Diphosphate + Malonyl-CoA (R12300, EC 6.2.1.76, 6.2.1.-). Catalysed by malonyl-CoA/methylmalonyl-CoA synthetase: 109848382.
* Uracil <=> Pseudouridine 5'-phosphate. Uracil + D-Ribose 5-phosphate <=> Pseudouridine 5'-phosphate + H2O (R01055, EC 4.2.1.70). Catalysed by pseudouridylate synthase: 109837389.
* CMP <=> Cytidine. ATP + Cytidine <=> ADP + CMP (R00513, EC 2.7.1.48). Catalysed by uridine kinase: 109825203, 109825320, 109828980, 109830627, 109837213, 109844356.
* CMP <=> Cytidine. UTP + Cytidine <=> UDP + CMP (R00516). Catalysed by uridine kinase: 109825203, 109825320, 109828980, 109830627, 109837213, 109844356.
